Thiamine metabolism in Cutibacterium acnes PRP 38
Subsystem of AGORA2 Cutibacterium acnes PRP 38, a genome-scale metabolic model of Cutibacterium acnes PRP 38, version 2.01. It holds 14 reactions and 22 genes.

reaction | equation | compartment | EC | gene rule | PMID
AHMMPS: 4-amino-5-hydroxymethyl-2-methylpyrimidine synthetase | 5-amino-1-(5-phospho-D-ribosyl)imidazole + H2O -> 4-Amino-5-hydroxymethyl-2-methylpyrimidine + glycolaldehyde + 0.5 O2 + phosphate | cytosol | - | - | -
HMPK1: hydroxymethylpyrimidine kinase (ATP) | 4-Amino-5-hydroxymethyl-2-methylpyrimidine + ATP -> 4-Amino-2-methyl-5-phosphomethylpyrimidine + ADP + H+ | cytosol | 2.7.1.49 | TICEST70_RS07015 | -
PMPK: phosphomethylpyrimidine kinase | 4-Amino-2-methyl-5-phosphomethylpyrimidine + ATP -> 2-Methyl-4-amino-5-hydroxymethylpyrimidine diphosphate + ADP | cytosol | 2.7.4.7 | 1136877.3.838_18.peg | -
TMPPP: thiamine-phosphate diphosphorylase | 2-Methyl-4-amino-5-hydroxymethylpyrimidine diphosphate + 4-Methyl-5-(2-phosphoethyl)-thiazole + H+ -> Diphosphate + Thiamin monophosphate | cytosol | 2.5.1.3 | TICEST70_RS07010 or TICEST70_RS03580 | -
THMP: Thiamin Phosphatase | H2O + Thiamin monophosphate -> phosphate + Thiamin | cytosol | 3.1.3.1, 3.1.3.100, 3.1.3.2 | WP_032496928.1 | -
TMK: thiamine kinase | ATP + Thiamin -> ADP + H+ + Thiamin monophosphate | cytosol | 2.7.1.89 | WP_002523103.1 | -
TMPK: thiamine-phosphate kinase | ATP + Thiamin monophosphate -> ADP + Thiamine diphosphate | cytosol | 2.7.4.16 | TICEST70_RS01485 or WP_002515338.1 | -
TMPPP_1: Thiamine-phosphate diphosphorylase | 2-Methyl-4-amino-5-hydroxymethylpyrimidine diphosphate + 4-Methyl-5-[2-(phosphonooxy)ethyl]-1,3-thiazole-2-carboxylate + 2 H+ <-> CO2 + Diphosphate + Thiamin monophosphate | cytosol | - | 1136877.3.1628_5.peg or 1136877.3.840_5.peg | -
TMN: thiaminase | H2O + Thiamin -> 4-Amino-5-hydroxymethyl-2-methylpyrimidine + 4-Methyl-5-(2-hydroxyethyl)-thiazole + H+ | cytosol | 3.5.99.2 | WP_002523117.1 or TICEST70_RS05400 | -
HETZK: hydroxyethylthiazole kinase | 4-Methyl-5-(2-hydroxyethyl)-thiazole + ATP -> 4-Methyl-5-(2-phosphoethyl)-thiazole + ADP + H+ | cytosol | 2.7.1.50 | WP_002517956.1 or TICEST70_RS03585 | -
GLYO: Glycine oxidase | Glycine + O2 -> Hydrogen peroxide + Iminoglycine | cytosol | 1.4.3.19 | 1136877.3.1255.peg | -
DXYTST: Thiazole synthase | 1-deoxy-D-xylulose 5-phosphate + Iminoglycine + Thiocarboxy-[ThiS protein] <-> 2-[(2R,5Z)-2-Carboxy-4-methylthiazol-5(2H)-ylidene]ethyl phosphate + 2 H2O + H+ + [ThiS protein] | cytosol | - | 1136877.3.1253.peg | -
GLYO1: Glycine oxidase | Glycine + H2O + O2 -> glyoxylate + Hydrogen peroxide + Ammonium | cytosol | 1.4.3.19, 1.4.3.3 | WP_002550651.1 or TICEST70_RS05170 | -
THZPSN: thiazole phosphate synthesis | ATP + L-cysteine + 1-deoxy-D-xylulose 5-phosphate + L-tyrosine -> 4-Hydroxy-benzyl alcohol + 4-Methyl-5-(2-phosphoethyl)-thiazole + L-alanine + AMP + CO2 + H2O + H+ + Diphosphate | cytosol | - | unknown gene and TICEST70_RS05180 and (WP_002523219.1 or TICEST70_RS02520) and unknown genes and TICEST70_RS05185 | -

Genes: 1136877.3.1253.peg, 1136877.3.1255.peg, WP_002550651.1, TICEST70_RS05170, WP_002517956.1, TICEST70_RS03585, TICEST70_RS07015, 1136877.3.838_18.peg, WP_032496928.1, TICEST70_RS05180, WP_002523219.1, TICEST70_RS02520, TICEST70_RS05185, WP_002523103.1, WP_002523117.1, TICEST70_RS05400, TICEST70_RS01485, WP_002515338.1, TICEST70_RS07010, TICEST70_RS03580, 1136877.3.1628_5.peg, 1136877.3.840_5.peg